Carotenoid biosynthesis in Devosia sp. Leaf64
Subsystem of 1736229.0 (lanl/friendlyNets), a genome-scale metabolic model of Devosia sp. Leaf64. It holds 3 reactions and 1 gene.
The model file names no subsystems; reactions are grouped by the subsystem or pathway that their identifiers have in BiGG, VMH, KEGG or MetaCyc, so a group may be only a fragment of its pathway.

1. Geranylgeranyl-diphosphate:geranylgeranyl-diphosphate geranylgeranyltransferase, EC 2.5.1.32, 2.5.1.99
   2 Geranylgeranyl diphosphate => PPi + H+ + Prephytoene diphosphate  (cytosol)
   Genes: WP_062630206.1

2. prephytoene diphosphate:geranylgeranyl-diphosphate geranylgeranyltransferase, EC 2.5.1.32
   Prephytoene diphosphate => 15-cis-Phytoene + PPi + H+  (cytosol)
   Genes: WP_062630206.1

3. prephytoene diphosphate:geranylgeranyl-diphosphate geranylgeranyltransferase, EC 2.5.1.32
   Prephytoene diphosphate => Phytoene + PPi + H+  (cytosol)
   Genes: WP_062630206.1